One subsystem of 119857.297 (emmamglass/PATHGENN), a genome-scale metabolic model of Francisella tularensis subsp. holarctica: 13 reactions and 12 genes.
The model file names no subsystems; reactions are grouped by the subsystem or pathway that their identifiers have in BiGG, VMH, KEGG or MetaCyc, so a group may be only a fragment of its pathway.
Identifiers like ftv:CH67_1250 are KEGG genes, often of other species, which seem to stand in for this genome's matching genes.

reaction | equation | compartment | EC | gene rule | PMID
Acetolactate Synthase | 2 Pyruvate + H+ → ALCTT + CO2 | cytosol | 2.2.1.6 | ftv:CH67_1250 or ftu:FTT_0642 or ftn:FTN_1042 | -
2,3-Dihydroxy-3-Methylbutanoate:Nadp+ Oxidoreductase (Isomerizing) | NADPH + H+ + ALCTT ⇌ NADP + 2,3-Dihydroxy-isovalerate | cytosol | 1.1.1.86 | ftl:FTL_0916 | -
2,3-Dihydroxy-3-methylbutanoate hydro-lyase | 2,3-Dihydroxy-isovalerate → H2O + 3-Methyl-2-oxobutanoate | cytosol | 4.2.1.9 | ftw:FTW_1090 | -
3-CH3-2-OXOBUTANOATE-OH-CH3-XFER-RXN | 3-Methyl-2-oxobutanoate + 5-10-Methylenetetrahydrofolate + H2O ⇌ Tetrahydrofolate + 2-Dehydropantoate | cytosol | 2.1.2.11 | fta:FTA_0709 | -
CoA:apo-[acyl-carrier-protein] pantetheinephosphotransferase | apo-ACP + CoA ⇌ Adenosine 3-5-bisphosphate + ACP | cytosol | 2.7.8.-, 2.7.8.7 | ftl:FTL_1864 | -
ATP:pantothenate 4'-phosphotransferase | Pantetheine + ATP ⇌ Phosphopantetheine + ADP + H+ | cytosol | 2.7.1.33, 2.7.1.34 | ftl:FTL_1665 or ftu:FTT_1392 | -
Pantetheine-Phosphate Adenylyltransferase | Phosphopantetheine + ATP → Dephospho-CoA + PPi | cytosol | 2.7.7.3 | ftu:FTT_0581 | -
Dephospho-Coa Kinase | ATP + Dephospho-CoA → ADP + CoA + H+ | cytosol | 2.7.1.24 | ftl:FTL_0307 | -
ATP:pantothenate 4'-phosphotransferase | N-Pantothenoylcysteine + ATP ⇌ (R)-4'-Phosphopantothenoyl-L-cysteine + ADP + H+ | cytosol | 2.7.1.33 | ftl:FTL_1665 or ftu:FTT_1392 | -
N-[(R)-4'-Phosphopantothenoyl]-L-cysteine carboxy-lyase | (R)-4'-Phosphopantothenoyl-L-cysteine + H+ → CO2 + Phosphopantetheine | cytosol | 4.1.1.36 | ftl:FTL_0808 | -
ATP:pantothenate 4-phosphotransferase | H2O [cytosol] + ATP [cytosol] + PAN [extracellular] → ADP [cytosol] + Phosphate [cytosol] + H+ [cytosol] + PAN [cytosol] | several | - | - | -
ATP:pantothenate 4'-phosphotransferase | ATP + PAN ⇌ 4-phosphopantothenate + ADP + H+ | cytosol | 2.7.1.33 | ftl:FTL_1665 or ftu:FTT_1392 | -
(R)-4'-Phosphopantothenate:L-Cysteine Ligase | 4-phosphopantothenate + CTP + L-Cysteine → PPi + CMP + 2 H+ + (R)-4'-Phosphopantothenoyl-L-cysteine | cytosol | 6.3.2.5 | ftl:FTL_0808 | -

Subsystem: Pantothenate and CoA biosynthesis